Naphthalene degradation in Lacticaseibacillus paracasei
Subsystem of Lactobacillus paracasei strain RI-210 (Tjmoutinho/Lactobacillus), a genome-scale metabolic model of Lacticaseibacillus paracasei. It holds 7 reactions and 3 genes.
The model file names no subsystems; reactions are grouped by the subsystem or pathway that their identifiers have in BiGG, VMH, KEGG or MetaCyc, so a group may be only a fragment of its pathway.

- H2O + NAD + 3-Methylsalicylaldehyde ⇌ NADH + 2 H+ + 3-Methylsalicylate in the cytosol. rxn04723 (EC 1.2.1.-), encoded by 1597__SBML_DOTjSBML_DOT__peg_._563.
- NAD + (2-Naphthyl)methanol ⇌ NADH + H+ + 2-Naphthaldehyde in the cytosol. (2-naphthyl)methanol:NAD+ oxidoreductase (EC 1.1.1.1), encoded by 1597__SBML_DOTjSBML_DOT__peg_._1196 or 1597__SBML_DOTjSBML_DOT__peg_._707.
- H2O + NAD + 2-Naphthaldehyde ⇌ NADH + 2 H+ + 2-Naphthoic acid in the cytosol. rxn04737 (EC 1.2.1.-), encoded by 1597__SBML_DOTjSBML_DOT__peg_._563.
- H2O + NAD + Salicylaldehyde ⇌ NADH + 2 H+ + SALC in the cytosol. salicylaldehyde:NAD+ oxidoreductase (EC 1.2.1.-, 1.2.1.65), encoded by 1597__SBML_DOTjSBML_DOT__peg_._563.
- NAD + 1-Naphthalenemethanol ⇌ NADH + H+ + 1-Naphthaldehyde in the cytosol. 1-hydroxymethylnaphthalene:NAD+ oxidoreductase (EC 1.1.1.1), encoded by 1597__SBML_DOTjSBML_DOT__peg_._1196 or 1597__SBML_DOTjSBML_DOT__peg_._707.
- H2O + NAD + 1-Naphthaldehyde ⇌ NADH + 2 H+ + 1-Naphthoic acid in the cytosol. rxn04727 (EC 1.2.1.-), encoded by 1597__SBML_DOTjSBML_DOT__peg_._563.
- H2O + NAD + 4-Hydroxymethylsalicylaldehyde ⇌ NADH + 2 H+ + 4-Hydroxymethylsalicylate in the cytosol. rxn04744 (EC 1.2.1.-), encoded by 1597__SBML_DOTjSBML_DOT__peg_._563.

Genes: 1597__SBML_DOTjSBML_DOT__peg_._563, 1597__SBML_DOTjSBML_DOT__peg_._1196, 1597__SBML_DOTjSBML_DOT__peg_._707